One subsystem of Saccharomyces_cerevisiae_(baker's_yeast)_SEED_model (yw595/SEED), a genome-scale metabolic model of Saccharomyces cerevisiae: 8 reactions and 7 genes.
The model file names no subsystems; reactions are grouped by the subsystem or pathway that their identifiers have in BiGG, VMH, KEGG or MetaCyc, so a group may be only a fragment of its pathway.

1. 1-(5-Phospho-D-ribosyl)-ATP:pyrophosphate phosphoribosyl-transferase, EC 2.4.2.17
   ATP + PRPP → PPi + Phosphoribosyl-ATP  (cytosol)
   Genes: HIS1 [YER055C]

2. Phosphoribosyl-ATP pyrophosphohydrolase, EC 3.6.1.31
   H2O + Phosphoribosyl-ATP → PPi + Phosphoribosyl-AMP  (cytosol)
   Genes: HIS4 [YCL030C]

3. 1-(5-phospho-D-ribosyl)-AMP 1,6-hydrolase, EC 3.5.4.19
   H2O + Phosphoribosyl-AMP ⇌ phosphoribosylformiminoaicar-phosphate  (cytosol)
   Genes: HIS4 [YCL030C]

4. N-(5'-Phospho-D-ribosylformimino)-5-amino-1-, EC 5.3.1.16
   phosphoribosylformiminoaicar-phosphate ⇌ phosphoribulosylformimino-AICAR-phosphate  (cytosol)
   Genes: HIS6 [YIL020C]

5. Imidazole-glycerol-3-phosphate synthase, EC 2.4.2.-, 4.1.3.-, 4.3.2.10
   L-Glutamine + phosphoribulosylformimino-AICAR-phosphate → L-Glutamate + H+ + D-erythro-imidazol-glycerol-phosphate + AICAR  (cytosol)
   Genes: HIS7 [YBR248C]

6. 5-Amino-2-oxopentanoate:2-oxoglutarate aminotransferase, EC 2.6.1.9
   2-Oxoglutarate + L-histidinol-phosphate ⇌ L-Glutamate + imidazole acetol-phosphate  (cytosol)
   Genes: HIS5 [YIL116W]

7. D-erythro-1-(Imidazol-4-yl)glycerol 3-phosphate hydro-lyase, EC 4.2.1.19
   D-erythro-imidazol-glycerol-phosphate → H2O + imidazole acetol-phosphate  (cytosol)
   Genes: HIS3 [YOR202W]

8. L-Histidinol-phosphate phosphohydrolase, EC 3.1.3.15
   H2O + L-histidinol-phosphate → Phosphate + H+ + L-Histidinol  (cytosol)
   Genes: HIS2 [YFR025C]

Subsystem: Histidine metabolism